Glyoxylate Biosynthesis in Bacteroides thetaiotaomicron VPI-5482
Subsystem of modelJoint_HS_ALL_c400 (opencobra/cobratoolbox), a genome-scale metabolic model of Bacteroides thetaiotaomicron VPI-5482. It holds 6 reactions and 4 genes.

1. 2-dehydro-3-deoxy-phosphogluconate aldolase (HPDDPGA)
   HP4h2oglt <-> HPglx + HPpyr  (cytosol)
   Genes: HP1099

2. L-erythro-4-Hydroxyglutamate:2-oxoglutarate aminotransferase (HPEHGLAT)
   HPakg + HPe4hglu -> HP4h2oglt + HPglu-L  (cytosol)
   Genes: HP0672

3. L-hydroxyproline reductase (NAD) (HPHPROa)
   HP1p3h5c + 2 HPh + HPnadh -> HP4hpro-LT + HPnad  (cytosol)
   Genes: HP1158

4. L-hydroxyproline oxidase (NAD) (HPHPROx)
   HP4hpro-LT + HPnad -> HP1p3h5c + 2 HPh + HPnadh  (cytosol)
   Genes: HP0056

5. L-1-pyrroline-3-hydroxy-5-carboxylate dehydrogenase (HPPHCD)
   HP1p3h5c + 2 HPh2o + HPnad -> HPe4hglu + HPh + HPnadh  (cytosol)
   Genes: HP0056

6. L-1-Pyrroline-3-hydroxy-5-carboxylate spontaneous conversion to L-4-Hydroxyglutamate semialdehyde (HPPHCHGS)
   HP1p3h5c + HPh2o + HPh <-> HP4hglusa  (cytosol)